# Galactitol and Galactonate Degradation (PW685135)

Organism: Bacteroides ovatus ATCC 8483
Category: Metabolic
Propagated by homology from PW000820

## Description
Escherichia coli can solely use D-galactonate as a carbon and energy source. The initial step, after the transport of galactonic acid into the cell is the dehydration of D-galactonate to 2-dehydro-3-deoxy-D-galactonate by D-galactonate dehydratase. Subsequent phosphorylation by 2-dehydro-3-deoxygalactonate kinase and aldol cleavage by 2-oxo-3-deoxygalactonate 6-phosphate aldolase produces pyruvate and D-glyceraldehyde-3-phosphate, which enter central metabolism. Galactitol can also be utilized by E. coli K-12 as the sole source of carbon and energy. Each enters the cell via a specific phosphotransferase system, so the first intracellular species is D-galactitol-1-phosphate or D-galactitol-6-phosphate, which are identical. This sugar alcohol phosphate becomes the substrate for a dehydrogenase that oxidizes its 2-alcohol group to a keto group. Galactitol-1-phosphate is dehydrogenated to tagatose-6-phosphate which is then acted on by a kinase and an aldose and eventually is converted to glycolysis intermediates.